AGORA2 Bacillus cereus VD022: Steroid metabolism
Organism: Bacillus cereus VD022
3 reactions and 4 genes.

reaction | equation | compartment | EC | gene rule | PMID
ACCOACORAT: Acetyl-CoA:cortisol O-acetyltransferase | Acetyl-CoA + cortisol ⇌ CoA + Hydrocortisone acetate | cytosol | - | WP_000476495.1 | -
CE5166OR: 3alpha,7alpha,24-trihydroxy-5beta-cholestanoyl-CoA oxidoreductase (NAD) | 25(S)-trihydroxycoprostanoyl-CoA + NAD+ ⇌ 3a,7a-Dihydroxy-5b-24-oxocholestanoyl-CoA + H+ + NADH | cytosol | - | IC1_RS26480 or WP_000486370.1 | -
ERGTLOR: ergosterol:NADP+ D24(241)-oxidoreductase | Ergosterol + NADP+ ⇌ Ergosta-5,7,22,24,(28)-tetraen-3beta-ol + H+ + NADPH | cytosol | - | WP_000008032.1 | -